Path2Models BMID000000141155: Isoquinoline alkaloid biosynthesis
Organism: Burkholderia cenocepacia (strain HI2424)
3 reactions and 8 genes.
The model assigns no subsystems; reactions are grouped by the KEGG pathway of their KEGG reaction, so a group may be only a fragment of its pathway. Arrows are two-way because the pipeline did not curate directions.

1. 4-(2-Aminoethyl)-1,2-benzenediol:oxygen oxidoreductase(deaminating)(flavin-containing), EC 1.4.3.21, 1.4.3.4, 1.4.3.6, 1.4.9.2
   H2O + dopamine + dioxygen <-> 3,4-dihydroxyphenylacetaldehyde + NH4(+) + hydrogen peroxide  (intracellular)
   Genes: Bcen2424_5812 or Bcen2424_5823 or MetaCyc_GHR7_5892_MONOMER or MetaCyc_GHR7_5903_MONOMER

2. L-Tyrosine:oxygen oxidoreductase (deaminating), EC 1.4.3.2
   H(+) + H2O + dioxygen + L-tyrosine zwitterion <-> H(+) + NH4(+) + 3-(4-hydroxyphenyl)pyruvate + hydrogen peroxide  (intracellular)
   Genes: Bcen2424_0426 or Bcen2424_2211 or Bcen2424_2805 or Bcen2424_4350

3. L-tyrosine:2-oxoglutarate aminotransferase, EC 2.6.1.1, 2.6.1.5, 2.6.1.57, 2.6.1.9
   2-oxoglutarate + L-tyrosine zwitterion <-> 3-(4-hydroxyphenyl)pyruvate + L-glutamate  (intracellular)
   Genes: Bcen2424_0426 or Bcen2424_2805 or Bcen2424_2211 or Bcen2424_4350

Genes: Bcen2424_5812, Bcen2424_5823, MetaCyc_GHR7_5892_MONOMER, MetaCyc_GHR7_5903_MONOMER, Bcen2424_0426, Bcen2424_2805, Bcen2424_2211, Bcen2424_4350